Reactions with no subsystem in Homo sapiens (part 2 of 7)
Subsystem of ecModel (SysBioChalmers/EnzymeConstrained_humanModels), a genome-scale metabolic model of Homo sapiens. It holds 3224 reactions and 3224 genes.

467. prot_P04179_exchange
   → prot_P04179  (extracellular)
   Genes: SOD2

468. prot_P04180_exchange
   → prot_P04180  (extracellular)
   Genes: LCAT

469. prot_P04181_exchange
   → prot_P04181  (extracellular)
   Genes: OAT

470. prot_P04183_exchange
   → prot_P04183  (extracellular)
   Genes: TK1

471. prot_P04406_exchange
   → prot_P04406  (extracellular)
   Genes: GAPDH

472. prot_P04424_exchange
   → prot_P04424  (extracellular)
   Genes: ASL

473. prot_P04626_exchange
   → prot_P04626  (extracellular)
   Genes: ERBB2

474. prot_P04629_exchange
   → prot_P04629  (extracellular)
   Genes: NTRK1

475. prot_P04745_exchange
   → prot_P04745  (extracellular)
   Genes: AMY1B

476. prot_P04746_exchange
   → prot_P04746  (extracellular)
   Genes: AMY2A

477. prot_P04798_exchange
   → prot_P04798  (extracellular)
   Genes: CYP1A1

478. prot_P04818_exchange
   → prot_P04818  (extracellular)
   Genes: TYMS

479. prot_P04843_exchange
   → prot_P04843  (extracellular)
   Genes: RPN1

480. prot_P04844_exchange
   → prot_P04844  (extracellular)
   Genes: RPN2

481. prot_P05023_exchange
   → prot_P05023  (extracellular)
   Genes: ATP1A1

482. prot_P05026_exchange
   → prot_P05026  (extracellular)
   Genes: ATP1B1

483. prot_P05062_exchange
   → prot_P05062  (extracellular)
   Genes: ALDOB

484. prot_P05089_exchange
   → prot_P05089  (extracellular)
   Genes: ARG1

485. prot_P05091_exchange
   → prot_P05091  (extracellular)
   Genes: ALDH2

486. prot_P05093_exchange
   → prot_P05093  (extracellular)
   Genes: CYP17A1

487. prot_P05108_exchange
   → prot_P05108  (extracellular)
   Genes: CYP11A1

488. prot_P05129_exchange
   → prot_P05129  (extracellular)
   Genes: PRKCG

489. prot_P05160_exchange
   → prot_P05160  (extracellular)
   Genes: F13B

490. prot_P05164_exchange
   → prot_P05164  (extracellular)
   Genes: MPO

491. prot_P05165_exchange
   → prot_P05165  (extracellular)
   Genes: PCCA

492. prot_P05166_exchange
   → prot_P05166  (extracellular)
   Genes: PCCB

493. prot_P05177_exchange
   → prot_P05177  (extracellular)
   Genes: CYP1A2

494. prot_P05181_exchange
   → prot_P05181  (extracellular)
   Genes: CYP2E1

495. prot_P05186_exchange
   → prot_P05186  (extracellular)
   Genes: ALPL

496. prot_P05187_exchange
   → prot_P05187  (extracellular)
   Genes: ALPP

497. prot_P05413_exchange
   → prot_P05413  (extracellular)
   Genes: FABP3

498. prot_P05423_exchange
   → prot_P05423  (extracellular)
   Genes: POLR3D

499. prot_P05496_exchange
   → prot_P05496  (extracellular)
   Genes: ATP5MC1

500. prot_P05771_exchange
   → prot_P05771  (extracellular)
   Genes: PRKCB

501. prot_P06132_exchange
   → prot_P06132  (extracellular)
   Genes: UROD

502. prot_P06133_exchange
   → prot_P06133  (extracellular)
   Genes: UGT2B4

503. prot_P06213_exchange
   → prot_P06213  (extracellular)
   Genes: INSR

504. prot_P06239_exchange
   → prot_P06239  (extracellular)
   Genes: LCK

505. prot_P06241_exchange
   → prot_P06241  (extracellular)
   Genes: FYN

506. prot_P06276_exchange
   → prot_P06276  (extracellular)
   Genes: BCHE

507. prot_P06280_exchange
   → prot_P06280  (extracellular)
   Genes: GLA

508. prot_P06493_exchange
   → prot_P06493  (extracellular)
   Genes: CDK1

509. prot_P06576_exchange
   → prot_P06576  (extracellular)
   Genes: ATP5F1B

510. prot_P06732_exchange
   → prot_P06732  (extracellular)
   Genes: CKM

511. prot_P06733_exchange
   → prot_P06733  (extracellular)
   Genes: ENO1

512. prot_P06737_exchange
   → prot_P06737  (extracellular)
   Genes: PYGL

513. prot_P06744_exchange
   → prot_P06744  (extracellular)
   Genes: GPI

514. prot_P06746_exchange
   → prot_P06746  (extracellular)
   Genes: POLB

515. prot_P06858_exchange
   → prot_P06858  (extracellular)
   Genes: LPL

516. prot_P06865_exchange
   → prot_P06865  (extracellular)
   Genes: HEXA

517. prot_P06870_exchange
   → prot_P06870  (extracellular)
   Genes: KLK1

518. prot_P07098_exchange
   → prot_P07098  (extracellular)
   Genes: LIPF

519. prot_P07099_exchange
   → prot_P07099  (extracellular)
   Genes: EPHX1

520. prot_P07101_exchange
   → prot_P07101  (extracellular)
   Genes: TH

521. prot_P07148_exchange
   → prot_P07148  (extracellular)
   Genes: FABP1

522. prot_P07195_exchange
   → prot_P07195  (extracellular)
   Genes: LDHB

523. prot_P07202_exchange
   → prot_P07202  (extracellular)
   Genes: TPO

524. prot_P07203_exchange
   → prot_P07203  (extracellular)
   Genes: GPX1

525. prot_P07205_exchange
   → prot_P07205  (extracellular)
   Genes: PGK2

526. prot_P07237_exchange
   → prot_P07237  (extracellular)
   Genes: P4HB

527. prot_P07311_exchange
   → prot_P07311  (extracellular)
   Genes: ACYP1

528. prot_P07327_exchange
   → prot_P07327  (extracellular)
   Genes: ADH1A

529. prot_P07332_exchange
   → prot_P07332  (extracellular)
   Genes: FES

530. prot_P07333_exchange
   → prot_P07333  (extracellular)
   Genes: CSF1R

531. prot_P07339_exchange
   → prot_P07339  (extracellular)
   Genes: CTSD

532. prot_P07451_exchange
   → prot_P07451  (extracellular)
   Genes: CA3

533. prot_P07602_exchange
   → prot_P07602  (extracellular)
   Genes: PSAP

534. prot_P07686_exchange
   → prot_P07686  (extracellular)
   Genes: HEXB

535. prot_P07711_exchange
   → prot_P07711  (extracellular)
   Genes: CTSL

536. prot_P07738_exchange
   → prot_P07738  (extracellular)
   Genes: BPGM

537. prot_P07741_exchange
   → prot_P07741  (extracellular)
   Genes: APRT

538. prot_P07814_exchange
   → prot_P07814  (extracellular)
   Genes: EPRS1

539. prot_P07858_exchange
   → prot_P07858  (extracellular)
   Genes: CTSB

540. prot_P07864_exchange
   → prot_P07864  (extracellular)
   Genes: LDHC

541. prot_P07902_exchange
   → prot_P07902  (extracellular)
   Genes: GALT

542. prot_P07919_exchange
   → prot_P07919  (extracellular)
   Genes: UQCRH

543. prot_P07947_exchange
   → prot_P07947  (extracellular)
   Genes: YES1

544. prot_P07948_exchange
   → prot_P07948  (extracellular)
   Genes: LYN

545. prot_P07949_exchange
   → prot_P07949  (extracellular)
   Genes: RET

546. prot_P07954_exchange
   → prot_P07954  (extracellular)
   Genes: FH

547. prot_P08069_exchange
   → prot_P08069  (extracellular)
   Genes: IGF1R

548. prot_P08183_exchange
   → prot_P08183  (extracellular)
   Genes: ABCB1

549. prot_P08195_exchange
   → prot_P08195  (extracellular)
   Genes: SLC3A2

550. prot_P08236_exchange
   → prot_P08236  (extracellular)
   Genes: GUSB

551. prot_P08237_exchange
   → prot_P08237  (extracellular)
   Genes: PFKM

552. prot_P08243_exchange
   → prot_P08243  (extracellular)
   Genes: ASNS

553. prot_P08263_exchange
   → prot_P08263  (extracellular)
   Genes: GSTA1

554. prot_P08294_exchange
   → prot_P08294  (extracellular)
   Genes: SOD3

555. prot_P08311_exchange
   → prot_P08311  (extracellular)
   Genes: CTSG

556. prot_P08319_exchange
   → prot_P08319  (extracellular)
   Genes: ADH4

557. prot_P08397_exchange
   → prot_P08397  (extracellular)
   Genes: HMBS

558. prot_P08559_exchange
   → prot_P08559  (extracellular)
   Genes: PDHA1

559. prot_P08574_exchange
   → prot_P08574  (extracellular)
   Genes: CYC1

560. prot_P08575_exchange
   → prot_P08575  (extracellular)
   Genes: PTPRC

561. prot_P08581_exchange
   → prot_P08581  (extracellular)
   Genes: MET

562. prot_P08631_exchange
   → prot_P08631  (extracellular)
   Genes: HCK

563. prot_P08684_exchange
   → prot_P08684  (extracellular)
   Genes: CYP3A4

564. prot_P08686_exchange
   → prot_P08686  (extracellular)
   Genes: CYP21A2

565. prot_P08842_exchange
   → prot_P08842  (extracellular)
   Genes: STS

566. prot_P08922_exchange
   → prot_P08922  (extracellular)
   Genes: ROS1

567. prot_P09104_exchange
   → prot_P09104  (extracellular)
   Genes: ENO2

568. prot_P09110_exchange
   → prot_P09110  (extracellular)
   Genes: ACAA1

569. prot_P09172_exchange
   → prot_P09172  (extracellular)
   Genes: DBH

570. prot_P09210_exchange
   → prot_P09210  (extracellular)
   Genes: GSTA2

571. prot_P09211_exchange
   → prot_P09211  (extracellular)
   Genes: GSTP1

572. prot_P09417_exchange
   → prot_P09417  (extracellular)
   Genes: QDPR

573. prot_P09455_exchange
   → prot_P09455  (extracellular)
   Genes: RBP1

574. prot_P09467_exchange
   → prot_P09467  (extracellular)
   Genes: FBP1

575. prot_P09488_exchange
   → prot_P09488  (extracellular)
   Genes: GSTM1

576. prot_P09543_exchange
   → prot_P09543  (extracellular)
   Genes: CNP

577. prot_P09601_exchange
   → prot_P09601  (extracellular)
   Genes: HMOX1

578. prot_P09619_exchange
   → prot_P09619  (extracellular)
   Genes: PDGFRB

579. prot_P09622_exchange
   → prot_P09622  (extracellular)
   Genes: DLD

580. prot_P09668_exchange
   → prot_P09668  (extracellular)
   Genes: CTSH

581. prot_P09669_exchange
   → prot_P09669  (extracellular)
   Genes: COX6C

582. prot_P09769_exchange
   → prot_P09769  (extracellular)
   Genes: FGR

583. prot_P09848_exchange
   → prot_P09848  (extracellular)
   Genes: LCT

584. prot_P09874_exchange
   → prot_P09874  (extracellular)
   Genes: PARP1

585. prot_P09884_exchange
   → prot_P09884  (extracellular)
   Genes: POLA1

586. prot_P09917_exchange
   → prot_P09917  (extracellular)
   Genes: ALOX5

587. prot_P09923_exchange
   → prot_P09923  (extracellular)
   Genes: ALPI

588. prot_P09960_exchange
   → prot_P09960  (extracellular)
   Genes: LTA4H

589. prot_P09972_exchange
   → prot_P09972  (extracellular)
   Genes: ALDOC

590. prot_P0C1S8_exchange
   → prot_P0C1S8  (extracellular)
   Genes: WEE2

591. prot_P0C7M7_exchange
   → prot_P0C7M7  (extracellular)
   Genes: ACSM4

592. prot_P0C7U3_exchange
   → prot_P0C7U3  (extracellular)
   Genes: ZDHHC11B

593. prot_P0C869_exchange
   → prot_P0C869  (extracellular)
   Genes: PLA2G4B

594. prot_P0CG30_exchange
   → prot_P0CG30  (extracellular)
   Genes: GSTT2B

595. prot_P0DMM9_exchange
   → prot_P0DMM9  (extracellular)
   Genes: SULT1A3

596. prot_P0DMN0_exchange
   → prot_P0DMN0  (extracellular)
   Genes: SULT1A4

597. prot_P0DN37_exchange
   → prot_P0DN37  (extracellular)
   Genes: PPIAL4G

598. prot_P0DP23_exchange
   → prot_P0DP23  (extracellular)
   Genes: CALM1

599. prot_P0DP24_exchange
   → prot_P0DP24  (extracellular)
   Genes: CALM2

600. prot_P0DP25_exchange
   → prot_P0DP25  (extracellular)
   Genes: CALM3

601. prot_P10176_exchange
   → prot_P10176  (extracellular)
   Genes: COX8A

602. prot_P10253_exchange
   → prot_P10253  (extracellular)
   Genes: GAA

603. prot_P10398_exchange
   → prot_P10398  (extracellular)
   Genes: ARAF

604. prot_P10515_exchange
   → prot_P10515  (extracellular)
   Genes: DLAT

605. prot_P10586_exchange
   → prot_P10586  (extracellular)
   Genes: PTPRF

606. prot_P10599_exchange
   → prot_P10599  (extracellular)
   Genes: TXN

607. prot_P10606_exchange
   → prot_P10606  (extracellular)
   Genes: COX5B

608. prot_P10619_exchange
   → prot_P10619  (extracellular)
   Genes: CTSA

609. prot_P10620_exchange
   → prot_P10620  (extracellular)
   Genes: MGST1

610. prot_P10632_exchange
   → prot_P10632  (extracellular)
   Genes: CYP2C8

611. prot_P10635_exchange
   → prot_P10635  (extracellular)
   Genes: CYP2D6

612. prot_P10644_exchange
   → prot_P10644  (extracellular)
   Genes: PRKAR1A

613. prot_P10696_exchange
   → prot_P10696  (extracellular)
   Genes: ALPG

614. prot_P10721_exchange
   → prot_P10721  (extracellular)
   Genes: KIT

615. prot_P10745_exchange
   → prot_P10745  (extracellular)
   Genes: RBP3

616. prot_P10746_exchange
   → prot_P10746  (extracellular)
   Genes: UROS

617. prot_P10768_exchange
   → prot_P10768  (extracellular)
   Genes: ESD

618. prot_P11086_exchange
   → prot_P11086  (extracellular)
   Genes: PNMT

619. prot_P11117_exchange
   → prot_P11117  (extracellular)
   Genes: ACP2

620. prot_P11150_exchange
   → prot_P11150  (extracellular)
   Genes: LIPC

621. prot_P11172_exchange
   → prot_P11172  (extracellular)
   Genes: UMPS

622. prot_P11177_exchange
   → prot_P11177  (extracellular)
   Genes: PDHB

623. prot_P11182_exchange
   → prot_P11182  (extracellular)
   Genes: DBT

624. prot_P11216_exchange
   → prot_P11216  (extracellular)
   Genes: PYGB

625. prot_P11217_exchange
   → prot_P11217  (extracellular)
   Genes: PYGM

626. prot_P11245_exchange
   → prot_P11245  (extracellular)
   Genes: NAT2

627. prot_P11274_exchange
   → prot_P11274  (extracellular)
   Genes: BCR

628. prot_P11309_exchange
   → prot_P11309  (extracellular)
   Genes: PIM1

629. prot_P11310_exchange
   → prot_P11310  (extracellular)
   Genes: ACADM

630. prot_P11362_exchange
   → prot_P11362  (extracellular)
   Genes: FGFR1

631. prot_P11413_exchange
   → prot_P11413  (extracellular)
   Genes: G6PD

632. prot_P11498_exchange
   → prot_P11498  (extracellular)
   Genes: PC

633. prot_P11509_exchange
   → prot_P11509  (extracellular)
   Genes: CYP2A6

634. prot_P11511_exchange
   → prot_P11511  (extracellular)
   Genes: CYP19A1

635. prot_P11586_exchange
   → prot_P11586  (extracellular)
   Genes: MTHFD1

636. prot_P11678_exchange
   → prot_P11678  (extracellular)
   Genes: EPX

637. prot_P11712_exchange
   → prot_P11712  (extracellular)
   Genes: CYP2C9

638. prot_P11766_exchange
   → prot_P11766  (extracellular)
   Genes: ADH5

639. prot_P11801_exchange
   → prot_P11801  (extracellular)
   Genes: PSKH1

640. prot_P11802_exchange
   → prot_P11802  (extracellular)
   Genes: CDK4

641. prot_P11908_exchange
   → prot_P11908  (extracellular)
   Genes: PRPS2

642. prot_P11926_exchange
   → prot_P11926  (extracellular)
   Genes: ODC1

643. prot_P12074_exchange
   → prot_P12074  (extracellular)
   Genes: COX6A1

644. prot_P12081_exchange
   → prot_P12081  (extracellular)
   Genes: HARS1

645. prot_P12104_exchange
   → prot_P12104  (extracellular)
   Genes: FABP2

646. prot_P12268_exchange
   → prot_P12268  (extracellular)
   Genes: IMPDH2

647. prot_P12270_exchange
   → prot_P12270  (extracellular)
   Genes: TPR

648. prot_P12271_exchange
   → prot_P12271  (extracellular)
   Genes: RLBP1

649. prot_P12277_exchange
   → prot_P12277  (extracellular)
   Genes: CKB

650. prot_P12429_exchange
   → prot_P12429  (extracellular)
   Genes: ANXA3

651. prot_P12532_exchange
   → prot_P12532  (extracellular)
   Genes: CKMT1A

652. prot_P12694_exchange
   → prot_P12694  (extracellular)
   Genes: BCKDHA

653. prot_P12821_exchange
   → prot_P12821  (extracellular)
   Genes: ACE

654. prot_P12931_exchange
   → prot_P12931  (extracellular)
   Genes: SRC

655. prot_P12955_exchange
   → prot_P12955  (extracellular)
   Genes: PEPD

656. prot_P13073_exchange
   → prot_P13073  (extracellular)
   Genes: COX4I1

657. prot_P13196_exchange
   → prot_P13196  (extracellular)
   Genes: ALAS1

658. prot_P13497_exchange
   → prot_P13497  (extracellular)
   Genes: BMP1

659. prot_P13584_exchange
   → prot_P13584  (extracellular)
   Genes: CYP4B1

660. prot_P13637_exchange
   → prot_P13637  (extracellular)
   Genes: ATP1A3

661. prot_P13639_exchange
   → prot_P13639  (extracellular)
   Genes: EEF2

662. prot_P13667_exchange
   → prot_P13667  (extracellular)
   Genes: PDIA4

663. prot_P13674_exchange
   → prot_P13674  (extracellular)
   Genes: P4HA1

664. prot_P13686_exchange
   → prot_P13686  (extracellular)
   Genes: ACP5

665. prot_P13716_exchange
   → prot_P13716  (extracellular)
   Genes: ALAD

666. prot_P13804_exchange
   → prot_P13804  (extracellular)
   Genes: ETFA

667. prot_P13807_exchange
   → prot_P13807  (extracellular)
   Genes: GYS1

668. prot_P13861_exchange
   → prot_P13861  (extracellular)
   Genes: PRKAR2A

669. prot_P13929_exchange
   → prot_P13929  (extracellular)
   Genes: ENO3

670. prot_P13995_exchange
   → prot_P13995  (extracellular)
   Genes: MTHFD2

671. prot_P14060_exchange
   → prot_P14060  (extracellular)
   Genes: HSD3B1

672. prot_P14061_exchange
   → prot_P14061  (extracellular)
   Genes: HSD17B1

673. prot_P14091_exchange
   → prot_P14091  (extracellular)
   Genes: CTSE

674. prot_P14174_exchange
   → prot_P14174  (extracellular)
   Genes: MIF

675. prot_P14314_exchange
   → prot_P14314  (extracellular)
   Genes: PRKCSH

676. prot_P14324_exchange
   → prot_P14324  (extracellular)
   Genes: FDPS

677. prot_P14410_exchange
   → prot_P14410  (extracellular)
   Genes: SI

678. prot_P14415_exchange
   → prot_P14415  (extracellular)
   Genes: ATP1B2

679. prot_P14550_exchange
   → prot_P14550  (extracellular)
   Genes: AKR1A1

680. prot_P14555_exchange
   → prot_P14555  (extracellular)
   Genes: PLA2G2A

681. prot_P14616_exchange
   → prot_P14616  (extracellular)
   Genes: INSRR

682. prot_P14618_exchange
   → prot_P14618  (extracellular)
   Genes: PKM

683. prot_P14621_exchange
   → prot_P14621  (extracellular)
   Genes: ACYP2

684. prot_P14679_exchange
   → prot_P14679  (extracellular)
   Genes: TYR

685. prot_P14854_exchange
   → prot_P14854  (extracellular)
   Genes: COX6B1

686. prot_P14868_exchange
   → prot_P14868  (extracellular)
   Genes: DARS1

687. prot_P14902_exchange
   → prot_P14902  (extracellular)
   Genes: IDO1

688. prot_P14920_exchange
   → prot_P14920  (extracellular)
   Genes: DAO

689. prot_P14927_exchange
   → prot_P14927  (extracellular)
   Genes: UQCRB

690. prot_P15056_exchange
   → prot_P15056  (extracellular)
   Genes: BRAF

691. prot_P15085_exchange
   → prot_P15085  (extracellular)
   Genes: CPA1

692. prot_P15088_exchange
   → prot_P15088  (extracellular)
   Genes: CPA3

693. prot_P15090_exchange
   → prot_P15090  (extracellular)
   Genes: FABP4

694. prot_P15104_exchange
   → prot_P15104  (extracellular)
   Genes: GLUL

695. prot_P15121_exchange
   → prot_P15121  (extracellular)
   Genes: AKR1B1

696. prot_P15144_exchange
   → prot_P15144  (extracellular)
   Genes: ANPEP

697. prot_P15259_exchange
   → prot_P15259  (extracellular)
   Genes: PGAM2

698. prot_P15289_exchange
   → prot_P15289  (extracellular)
   Genes: ARSA

699. prot_P15291_exchange
   → prot_P15291  (extracellular)
   Genes: B4GALT1

700. prot_P15309_exchange
   → prot_P15309  (extracellular)
   Genes: ACP3

701. prot_P15313_exchange
   → prot_P15313  (extracellular)
   Genes: ATP6V1B1

702. prot_P15428_exchange
   → prot_P15428  (extracellular)
   Genes: HPGD

703. prot_P15531_exchange
   → prot_P15531  (extracellular)
   Genes: NME1

704. prot_P15538_exchange
   → prot_P15538  (extracellular)
   Genes: CYP11B1

705. prot_P15559_exchange
   → prot_P15559  (extracellular)
   Genes: NQO1

706. prot_P15586_exchange
   → prot_P15586  (extracellular)
   Genes: GNS

707. prot_P15735_exchange
   → prot_P15735  (extracellular)
   Genes: PHKG2

708. prot_P15848_exchange
   → prot_P15848  (extracellular)
   Genes: ARSB

709. prot_P15907_exchange
   → prot_P15907  (extracellular)
   Genes: ST6GAL1

710. prot_P15918_exchange
   → prot_P15918  (extracellular)
   Genes: RAG1

711. prot_P15954_exchange
   → prot_P15954  (extracellular)
   Genes: COX7C

712. prot_P16050_exchange
   → prot_P16050  (extracellular)
   Genes: ALOX15

713. prot_P16066_exchange
   → prot_P16066  (extracellular)
   Genes: NPR1

714. prot_P16083_exchange
   → prot_P16083  (extracellular)
   Genes: NQO2

715. prot_P16118_exchange
   → prot_P16118  (extracellular)
   Genes: PFKFB1

716. prot_P16152_exchange
   → prot_P16152  (extracellular)
   Genes: CBR1

717. prot_P16219_exchange
   → prot_P16219  (extracellular)
   Genes: ACADS

718. prot_P16233_exchange
   → prot_P16233  (extracellular)
   Genes: PNLIP

719. prot_P16234_exchange
   → prot_P16234  (extracellular)
   Genes: PDGFRA

720. prot_P16278_exchange
   → prot_P16278  (extracellular)
   Genes: GLB1

721. prot_P16298_exchange
   → prot_P16298  (extracellular)
   Genes: PPP3CB

722. prot_P16435_exchange
   → prot_P16435  (extracellular)
   Genes: POR

723. prot_P16444_exchange
   → prot_P16444  (extracellular)
   Genes: DPEP1

724. prot_P16455_exchange
   → prot_P16455  (extracellular)
   Genes: MGMT

725. prot_P16499_exchange
   → prot_P16499  (extracellular)
   Genes: PDE6A

726. prot_P16591_exchange
   → prot_P16591  (extracellular)
   Genes: FER

727. prot_P16615_exchange
   → prot_P16615  (extracellular)
   Genes: ATP2A2

728. prot_P16662_exchange
   → prot_P16662  (extracellular)
   Genes: UGT2B7

729. prot_P16671_exchange
   → prot_P16671  (extracellular)
   Genes: CD36

730. prot_P16885_exchange
   → prot_P16885  (extracellular)
   Genes: ENSG00000197943

731. prot_P16930_exchange
   → prot_P16930  (extracellular)
   Genes: FAH

732. prot_P17050_exchange
   → prot_P17050  (extracellular)
   Genes: NAGA

733. prot_P17174_exchange
   → prot_P17174  (extracellular)
   Genes: GOT1

734. prot_P17252_exchange
   → prot_P17252  (extracellular)
   Genes: PRKCA

735. prot_P17405_exchange
   → prot_P17405  (extracellular)
   Genes: SMPD1

736. prot_P17516_exchange
   → prot_P17516  (extracellular)
   Genes: AKR1C4

737. prot_P17540_exchange
   → prot_P17540  (extracellular)
   Genes: CKMT2

738. prot_P17568_exchange
   → prot_P17568  (extracellular)
   Genes: NDUFB7

739. prot_P17612_exchange
   → prot_P17612  (extracellular)
   Genes: PRKACA

740. prot_P17643_exchange
   → prot_P17643  (extracellular)
   Genes: TYRP1

741. prot_P17706_exchange
   → prot_P17706  (extracellular)
   Genes: PTPN2

742. prot_P17707_exchange
   → prot_P17707  (extracellular)
   Genes: AMD1

743. prot_P17735_exchange
   → prot_P17735  (extracellular)
   Genes: TAT

744. prot_P17752_exchange
   → prot_P17752  (extracellular)
   Genes: TPH1

745. prot_P17812_exchange
   → prot_P17812  (extracellular)
   Genes: CTPS1

746. prot_P17858_exchange
   → prot_P17858  (extracellular)
   Genes: PFKL

747. prot_P17900_exchange
   → prot_P17900  (extracellular)
   Genes: GM2A

748. prot_P17948_exchange
   → prot_P17948  (extracellular)
   Genes: FLT1

749. prot_P18031_exchange
   → prot_P18031  (extracellular)
   Genes: PTPN1

750. prot_P18054_exchange
   → prot_P18054  (extracellular)
   Genes: ALOX12

751. prot_P18283_exchange
   → prot_P18283  (extracellular)
   Genes: GPX2

752. prot_P18405_exchange
   → prot_P18405  (extracellular)
   Genes: SRD5A1

753. prot_P18433_exchange
   → prot_P18433  (extracellular)
   Genes: PTPRA

754. prot_P18440_exchange
   → prot_P18440  (extracellular)
   Genes: NAT1

755. prot_P18545_exchange
   → prot_P18545  (extracellular)
   Genes: PDE6G

756. prot_P18669_exchange
   → prot_P18669  (extracellular)
   Genes: PGAM1

757. prot_P18827_exchange
   → prot_P18827  (extracellular)
   Genes: SDC1

758. prot_P18859_exchange
   → prot_P18859  (extracellular)
   Genes: ATP5PF

759. prot_P19021_exchange
   → prot_P19021  (extracellular)
   Genes: PAM

760. prot_P19099_exchange
   → prot_P19099  (extracellular)
   Genes: CYP11B2

761. prot_P19113_exchange
   → prot_P19113  (extracellular)
   Genes: HDC

762. prot_P19174_exchange
   → prot_P19174  (extracellular)
   Genes: PLCG1

763. prot_P19224_exchange
   → prot_P19224  (extracellular)
   Genes: UGT1A6

764. prot_P19367_exchange
   → prot_P19367  (extracellular)
   Genes: HK1

765. prot_P19387_exchange
   → prot_P19387  (extracellular)
   Genes: POLR2C

766. prot_P19388_exchange
   → prot_P19388  (extracellular)
   Genes: POLR2E

767. prot_P19404_exchange
   → prot_P19404  (extracellular)
   Genes: NDUFV2

768. prot_P19440_exchange
   → prot_P19440  (extracellular)
   Genes: GGT1

769. prot_P19525_exchange
   → prot_P19525  (extracellular)
   Genes: EIF2AK2

770. prot_P19526_exchange
   → prot_P19526  (extracellular)
   Genes: FUT1

771. prot_P19623_exchange
   → prot_P19623  (extracellular)
   Genes: SRM

772. prot_P19784_exchange
   → prot_P19784  (extracellular)
   Genes: CSNK2A2

773. prot_P19793_exchange
   → prot_P19793  (extracellular)
   Genes: RXRA

774. prot_P19801_exchange
   → prot_P19801  (extracellular)
   Genes: AOC1

775. prot_P19961_exchange
   → prot_P19961  (extracellular)
   Genes: AMY2B

776. prot_P19971_exchange
   → prot_P19971  (extracellular)
   Genes: TYMP

777. prot_P20020_exchange
   → prot_P20020  (extracellular)
   Genes: ATP2B1

778. prot_P20132_exchange
   → prot_P20132  (extracellular)
   Genes: SDS

779. prot_P20151_exchange
   → prot_P20151  (extracellular)
   Genes: KLK2

780. prot_P20231_exchange
   → prot_P20231  (extracellular)
   Genes: TPSB2

781. prot_P20393_exchange
   → prot_P20393  (extracellular)
   Genes: NR1D1

782. prot_P20594_exchange
   → prot_P20594  (extracellular)
   Genes: NPR2

783. prot_P20648_exchange
   → prot_P20648  (extracellular)
   Genes: ATP4A

784. prot_P20674_exchange
   → prot_P20674  (extracellular)
   Genes: COX5A

785. prot_P20711_exchange
   → prot_P20711  (extracellular)
   Genes: DDC

786. prot_P20794_exchange
   → prot_P20794  (extracellular)
   Genes: MAK

787. prot_P20807_exchange
   → prot_P20807  (extracellular)
   Genes: CAPN3

788. prot_P20813_exchange
   → prot_P20813  (extracellular)
   Genes: CYP2B6

789. prot_P20815_exchange
   → prot_P20815  (extracellular)
   Genes: CYP3A5

790. prot_P20839_exchange
   → prot_P20839  (extracellular)
   Genes: IMPDH1

791. prot_P20853_exchange
   → prot_P20853  (extracellular)
   Genes: CYP2A7

792. prot_P20933_exchange
   → prot_P20933  (extracellular)
   Genes: AGA

793. prot_P21108_exchange
   → prot_P21108  (extracellular)
   Genes: PRPS1L1

794. prot_P21127_exchange
   → prot_P21127  (extracellular)
   Genes: CDK11B

795. prot_P21217_exchange
   → prot_P21217  (extracellular)
   Genes: FUT3

796. prot_P21266_exchange
   → prot_P21266  (extracellular)
   Genes: GSTM3

797. prot_P21281_exchange
   → prot_P21281  (extracellular)
   Genes: ATP6V1B2

798. prot_P21283_exchange
   → prot_P21283  (extracellular)
   Genes: ATP6V1C1

799. prot_P21397_exchange
   → prot_P21397  (extracellular)
   Genes: MAOA

800. prot_P21399_exchange
   → prot_P21399  (extracellular)
   Genes: ACO1

801. prot_P21439_exchange
   → prot_P21439  (extracellular)
   Genes: ABCB4

802. prot_P21549_exchange
   → prot_P21549  (extracellular)
   Genes: AGXT

803. prot_P21589_exchange
   → prot_P21589  (extracellular)
   Genes: NT5E

804. prot_P21673_exchange
   → prot_P21673  (extracellular)
   Genes: SAT1

805. prot_P21675_exchange
   → prot_P21675  (extracellular)
   Genes: TAF1

806. prot_P21695_exchange
   → prot_P21695  (extracellular)
   Genes: GPD1

807. prot_P21709_exchange
   → prot_P21709  (extracellular)
   Genes: EPHA1

808. prot_P21802_exchange
   → prot_P21802  (extracellular)
   Genes: FGFR2

809. prot_P21860_exchange
   → prot_P21860  (extracellular)
   Genes: ERBB3

810. prot_P21912_exchange
   → prot_P21912  (extracellular)
   Genes: SDHB

811. prot_P21953_exchange
   → prot_P21953  (extracellular)
   Genes: BCKDHB

812. prot_P21964_exchange
   → prot_P21964  (extracellular)
   Genes: COMT

813. prot_P21980_exchange
   → prot_P21980  (extracellular)
   Genes: TGM2

814. prot_P22033_exchange
   → prot_P22033  (extracellular)
   Genes: MMUT

815. prot_P22061_exchange
   → prot_P22061  (extracellular)
   Genes: PCMT1

816. prot_P22079_exchange
   → prot_P22079  (extracellular)
   Genes: LPO

817. prot_P22083_exchange
   → prot_P22083  (extracellular)
   Genes: FUT4

818. prot_P22087_exchange
   → prot_P22087  (extracellular)
   Genes: FBL

819. prot_P22102_exchange
   → prot_P22102  (extracellular)
   Genes: GART

820. prot_P22234_exchange
   → prot_P22234  (extracellular)
   Genes: PAICS

821. prot_P22303_exchange
   → prot_P22303  (extracellular)
   Genes: ACHE

822. prot_P22304_exchange
   → prot_P22304  (extracellular)
   Genes: IDS

823. prot_P22307_exchange
   → prot_P22307  (extracellular)
   Genes: SCP2

824. prot_P22309_exchange
   → prot_P22309  (extracellular)
   Genes: UGT1A1

825. prot_P22310_exchange
   → prot_P22310  (extracellular)
   Genes: UGT1A4

826. prot_P22314_exchange
   → prot_P22314  (extracellular)
   Genes: UBA1

827. prot_P22352_exchange
   → prot_P22352  (extracellular)
   Genes: GPX3

828. prot_P22392_exchange
   → prot_P22392  (extracellular)
   Genes: NME2

829. prot_P22413_exchange
   → prot_P22413  (extracellular)
   Genes: ENPP1

830. prot_P22455_exchange
   → prot_P22455  (extracellular)
   Genes: FGFR4

831. prot_P22557_exchange
   → prot_P22557  (extracellular)
   Genes: ALAS2

832. prot_P22570_exchange
   → prot_P22570  (extracellular)
   Genes: FDXR

833. prot_P22607_exchange
   → prot_P22607  (extracellular)
   Genes: FGFR3

834. prot_P22612_exchange
   → prot_P22612  (extracellular)
   Genes: PRKACG

835. prot_P22680_exchange
   → prot_P22680  (extracellular)
   Genes: CYP7A1

836. prot_P22681_exchange
   → prot_P22681  (extracellular)
   Genes: CBL

837. prot_P22694_exchange
   → prot_P22694  (extracellular)
   Genes: PRKACB

838. prot_P22695_exchange
   → prot_P22695  (extracellular)
   Genes: UQCRC2

839. prot_P22735_exchange
   → prot_P22735  (extracellular)
   Genes: TGM1

840. prot_P22748_exchange
   → prot_P22748  (extracellular)
   Genes: CA4

841. prot_P22760_exchange
   → prot_P22760  (extracellular)
   Genes: AADAC

842. prot_P22830_exchange
   → prot_P22830  (extracellular)
   Genes: FECH

843. prot_P23109_exchange
   → prot_P23109  (extracellular)
   Genes: AMPD1

844. prot_P23141_exchange
   → prot_P23141  (extracellular)
   Genes: CES1

845. prot_P23219_exchange
   → prot_P23219  (extracellular)
   Genes: PTGS1

846. prot_P23280_exchange
   → prot_P23280  (extracellular)
   Genes: CA6

847. prot_P23284_exchange
   → prot_P23284  (extracellular)
   Genes: PPIB

848. prot_P23368_exchange
   → prot_P23368  (extracellular)
   Genes: ME2

849. prot_P23378_exchange
   → prot_P23378  (extracellular)
   Genes: GLDC

850. prot_P23381_exchange
   → prot_P23381  (extracellular)
   Genes: WARS1

851. prot_P23434_exchange
   → prot_P23434  (extracellular)
   Genes: GCSH

852. prot_P23443_exchange
   → prot_P23443  (extracellular)
   Genes: RPS6KB1

853. prot_P23458_exchange
   → prot_P23458  (extracellular)
   Genes: JAK1

854. prot_P23467_exchange
   → prot_P23467  (extracellular)
   Genes: PTPRB

855. prot_P23468_exchange
   → prot_P23468  (extracellular)
   Genes: PTPRD

856. prot_P23469_exchange
   → prot_P23469  (extracellular)
   Genes: PTPRE

857. prot_P23470_exchange
   → prot_P23470  (extracellular)
   Genes: PTPRG

858. prot_P23471_exchange
   → prot_P23471  (extracellular)
   Genes: PTPRZ1

859. prot_P23526_exchange
   → prot_P23526  (extracellular)
   Genes: AHCY

860. prot_P23634_exchange
   → prot_P23634  (extracellular)
   Genes: ATP2B4

861. prot_P23677_exchange
   → prot_P23677  (extracellular)
   Genes: ITPKA

862. prot_P23743_exchange
   → prot_P23743  (extracellular)
   Genes: DGKA

863. prot_P23786_exchange
   → prot_P23786  (extracellular)
   Genes: CPT2

864. prot_P23919_exchange
   → prot_P23919  (extracellular)
   Genes: DTYMK

865. prot_P23921_exchange
   → prot_P23921  (extracellular)
   Genes: RRM1

866. prot_P23946_exchange
   → prot_P23946  (extracellular)
   Genes: CMA1

867. prot_P24298_exchange
   → prot_P24298  (extracellular)
   Genes: GPT

868. prot_P24310_exchange
   → prot_P24310  (extracellular)
   Genes: COX7A1

869. prot_P24311_exchange
   → prot_P24311  (extracellular)
   Genes: COX7B

870. prot_P24462_exchange
   → prot_P24462  (extracellular)
   Genes: CYP3A7

871. prot_P24539_exchange
   → prot_P24539  (extracellular)
   Genes: ATP5PB

872. prot_P24557_exchange
   → prot_P24557  (extracellular)
   Genes: TBXAS1

873. prot_P24666_exchange
   → prot_P24666  (extracellular)
   Genes: ACP1

874. prot_P24723_exchange
   → prot_P24723  (extracellular)
   Genes: PRKCH

875. prot_P24752_exchange
   → prot_P24752  (extracellular)
   Genes: ACAT1

876. prot_P24903_exchange
   → prot_P24903  (extracellular)
   Genes: CYP2F1

877. prot_P24928_exchange
   → prot_P24928  (extracellular)
   Genes: ENSG00000181222

878. prot_P24941_exchange
   → prot_P24941  (extracellular)
   Genes: CDK2

879. prot_P25092_exchange
   → prot_P25092  (extracellular)
   Genes: GUCY2C

880. prot_P25098_exchange
   → prot_P25098  (extracellular)
   Genes: GRK2

881. prot_P25325_exchange
   → prot_P25325  (extracellular)
   Genes: MPST

882. prot_P25445_exchange
   → prot_P25445  (extracellular)
   Genes: FAS

883. prot_P25705_exchange
   → prot_P25705  (extracellular)
   Genes: ATP5F1A

884. prot_P25774_exchange
   → prot_P25774  (extracellular)
   Genes: CTSS

885. prot_P26045_exchange
   → prot_P26045  (extracellular)
   Genes: PTPN3

886. prot_P26358_exchange
   → prot_P26358  (extracellular)
   Genes: DNMT1

887. prot_P26439_exchange
   → prot_P26439  (extracellular)
   Genes: HSD3B2

888. prot_P26440_exchange
   → prot_P26440  (extracellular)
   Genes: IVD

889. prot_P26572_exchange
   → prot_P26572  (extracellular)
   Genes: MGAT1

890. prot_P26639_exchange
   → prot_P26639  (extracellular)
   Genes: TARS1

891. prot_P26640_exchange
   → prot_P26640  (extracellular)
   Genes: VARS1

892. prot_P26885_exchange
   → prot_P26885  (extracellular)
   Genes: FKBP2

893. prot_P27037_exchange
   → prot_P27037  (extracellular)
   Genes: ACVR2A

894. prot_P27144_exchange
   → prot_P27144  (extracellular)
   Genes: AK4

895. prot_P27169_exchange
   → prot_P27169  (extracellular)
   Genes: PON1

896. prot_P27338_exchange
   → prot_P27338  (extracellular)
   Genes: MAOB

897. prot_P27361_exchange
   → prot_P27361  (extracellular)
   Genes: MAPK3

898. prot_P27448_exchange
   → prot_P27448  (extracellular)
   Genes: MARK3

899. prot_P27449_exchange
   → prot_P27449  (extracellular)
   Genes: ATP6V0C

900. prot_P27469_exchange
   → prot_P27469  (extracellular)
   Genes: G0S2

901. prot_P27544_exchange
   → prot_P27544  (extracellular)
   Genes: CERS1

902. prot_P27707_exchange
   → prot_P27707  (extracellular)
   Genes: DCK

903. prot_P27708_exchange
   → prot_P27708  (extracellular)
   Genes: CAD

904. prot_P27815_exchange
   → prot_P27815  (extracellular)
   Genes: PDE4A

905. prot_P27986_exchange
   → prot_P27986  (extracellular)
   Genes: PIK3R1

906. prot_P27987_exchange
   → prot_P27987  (extracellular)
   Genes: ITPKB

907. prot_P28039_exchange
   → prot_P28039  (extracellular)
   Genes: AOAH

908. prot_P28161_exchange
   → prot_P28161  (extracellular)
   Genes: GSTM2

909. prot_P28300_exchange
   → prot_P28300  (extracellular)
   Genes: LOX

910. prot_P28329_exchange
   → prot_P28329  (extracellular)
   Genes: CHAT

911. prot_P28330_exchange
   → prot_P28330  (extracellular)
   Genes: ACADL

912. prot_P28331_exchange
   → prot_P28331  (extracellular)
   Genes: NDUFS1

913. prot_P28332_exchange
   → prot_P28332  (extracellular)
   Genes: ADH6

914. prot_P28340_exchange
   → prot_P28340  (extracellular)
   Genes: POLD1

915. prot_P28482_exchange
   → prot_P28482  (extracellular)
   Genes: MAPK1

916. prot_P28562_exchange
   → prot_P28562  (extracellular)
   Genes: DUSP1

917. prot_P28827_exchange
   → prot_P28827  (extracellular)
   Genes: PTPRM

918. prot_P28838_exchange
   → prot_P28838  (extracellular)
   Genes: LAP3

919. prot_P28845_exchange
   → prot_P28845  (extracellular)
   Genes: HSD11B1

920. prot_P28907_exchange
   → prot_P28907  (extracellular)
   Genes: CD38

921. prot_P29074_exchange
   → prot_P29074  (extracellular)
   Genes: PTPN4

922. prot_P29218_exchange
   → prot_P29218  (extracellular)
   Genes: IMPA1

923. prot_P29279_exchange
   → prot_P29279  (extracellular)
   Genes: CCN2

924. prot_P29317_exchange
   → prot_P29317  (extracellular)
   Genes: EPHA2

925. prot_P29320_exchange
   → prot_P29320  (extracellular)
   Genes: EPHA3

926. prot_P29322_exchange
   → prot_P29322  (extracellular)
   Genes: EPHA8

927. prot_P29323_exchange
   → prot_P29323  (extracellular)
   Genes: EPHB2

928. prot_P29350_exchange
   → prot_P29350  (extracellular)
   Genes: PTPN6

929. prot_P29376_exchange
   → prot_P29376  (extracellular)
   Genes: LTK

930. prot_P29401_exchange
   → prot_P29401  (extracellular)
   Genes: TKT

931. prot_P29474_exchange
   → prot_P29474  (extracellular)
   Genes: NOS3

932. prot_P29475_exchange
   → prot_P29475  (extracellular)
   Genes: NOS1

933. prot_P29597_exchange
   → prot_P29597  (extracellular)
   Genes: TYK2

934. prot_P29803_exchange
   → prot_P29803  (extracellular)
   Genes: PDHA2